# Metabolic pathways - Treponema pallidum subsp. pallidum Sea 81-4 (part 1 of 2)
KEGG pathway tpas01100
Organism: Treponema pallidum subsp. pallidum Sea 81-4 (Prokaryotes > Bacteria > Spirochaetota > Treponema)
Derived from the reference map by orthology, which does not show that the pathway is active here.
Only part of this genome's gene assignments is listed here.
Class: Pathway map

Deoxyribonucleotide biosynthesis, ADP/GDP/CDP/UDP => dATP/dGTP/dCTP/dUTP (module M00053, complete in this genome)
(1) ADP <=> dADP. dADP + Thioredoxin disulfide + H2O <=> Thioredoxin + ADP (R02017, EC 1.17.4.1). Catalysed by ribonucleoside-diphosphate reductase alpha chain: TPSea814_001008; ribonucleoside-diphosphate reductase beta chain: nrdF (TPSea814_000053).
(2) dADP <=> dATP. ATP + dADP <=> ADP + dATP (R01137, EC 2.7.4.6). Catalysed by nucleoside-diphosphate kinase: TPSea814_001010.
(3) New starting compound: GDP <=> dGDP. dGDP + Thioredoxin disulfide + H2O <=> GDP + Thioredoxin (R02019, EC 1.17.4.1). Catalysed by ribonucleoside-diphosphate reductase alpha chain: TPSea814_001008; ribonucleoside-diphosphate reductase beta chain: nrdF.
(4) dGDP <=> dGTP. ATP + dGDP <=> ADP + dGTP (R01857, EC 2.7.4.6). Catalysed by nucleoside-diphosphate kinase: TPSea814_001010.
(5) New starting compound: CDP <=> dCDP. dCDP + Thioredoxin disulfide + H2O <=> Thioredoxin + CDP (R02024, EC 1.17.4.1). Catalysed by ribonucleoside-diphosphate reductase alpha chain: TPSea814_001008; ribonucleoside-diphosphate reductase beta chain: nrdF.
(6) dCDP <=> dCTP. ATP + dCDP <=> ADP + dCTP (R02326, EC 2.7.4.6). Catalysed by nucleoside-diphosphate kinase: TPSea814_001010.
(7) New starting compound: UDP <=> dUDP. dUDP + Thioredoxin disulfide + H2O <=> Thioredoxin + UDP (R02018, EC 1.17.4.1). Catalysed by ribonucleoside-diphosphate reductase alpha chain: TPSea814_001008; ribonucleoside-diphosphate reductase beta chain: nrdF.
(8) dUDP <=> dUTP. ATP + dUDP <=> ADP + dUTP (R02331, EC 2.7.4.6). Catalysed by nucleoside-diphosphate kinase: TPSea814_001010.

Pyrimidine deoxyribonucleotide biosynthesis, UDP => dTTP (module M00938, complete in this genome)
(1) UDP <=> dUDP. Reaction R02018 (TPSea814_001008, nrdF), as in step 7 of module M00053.
(2) dUDP <=> dUTP. Reaction R02331 (TPSea814_001010), as in step 8 of module M00053.
(3) dUTP <=> dUMP. dUTP + H2O <=> dUMP + Diphosphate (R02100, EC 3.6.1.23). Catalysed by dUTP diphosphatase: TPSea814_000885.
(4) dUMP <=> dTMP. 5,10-Methylenetetrahydrofolate + dUMP + NADPH + H+ <=> Tetrahydrofolate + dTMP + NADP+ (R06613, EC 2.1.1.148). Catalysed by thymidylate synthase (FAD): thyX (TPSea814_001007).
(5) dTMP <=> dTDP. ATP + dTMP <=> ADP + dTDP (R02094, EC 2.7.4.9). Catalysed by dTMP kinase: TPSea814_000354.
(6) dTDP <=> dTTP. ATP + dTDP <=> ADP + dTTP (R02093, EC 2.7.4.6). Catalysed by nucleoside-diphosphate kinase: TPSea814_001010.

Pyrimidine ribonucleotide biosynthesis, UMP => UDP/UTP,CDP/CTP (module M00052, complete in this genome)
(1) UMP <=> UDP. ATP + UMP <=> ADP + UDP (R00158, EC 2.7.4.22). Catalysed by uridylate kinase: pyrH (TPSea814_000099).
(2) UDP <=> UTP. ATP + UDP <=> ADP + UTP (R00156, EC 2.7.4.6). Catalysed by nucleoside-diphosphate kinase: TPSea814_001010.
(3) UTP <=> CTP. ATP + UTP + Ammonia <=> ADP + Orthophosphate + CTP (R00571, EC 6.3.4.2). Catalysed by CTP synthase: pyrG (TPSea814_000305). Alternatively: ATP + UTP + L-Glutamine + H2O <=> ADP + Orthophosphate + CTP + L-Glutamate (R00573, EC 6.3.4.2). Catalysed by CTP synthase: pyrG.
(4) CTP <=> CDP. ATP + CDP <=> ADP + CTP (R00570, EC 2.7.4.6). Catalysed by nucleoside-diphosphate kinase: TPSea814_001010.

Pentose phosphate pathway, oxidative phase, glucose-6P => ribulose-5P (module M00006, complete in this genome)
(1) beta-D-Glucose 6-phosphate <=> D-Glucono-1,5-lactone 6-phosphate. beta-D-Glucose 6-phosphate + NADP+ <=> D-Glucono-1,5-lactone 6-phosphate + NADPH + H+ (R02736, EC 1.1.1.363, 1.1.1.49). Catalysed by glucose-6-phosphate 1-dehydrogenase: TPSea814_000478. Alternatively: beta-D-Glucose 6-phosphate + NAD+ <=> D-Glucono-1,5-lactone 6-phosphate + NADH + H+ (R10907, EC 1.1.1.363). Catalysed by glucose-6-phosphate 1-dehydrogenase: TPSea814_000478.
(2) D-Glucono-1,5-lactone 6-phosphate <=> 6-Phospho-D-gluconate. D-Glucono-1,5-lactone 6-phosphate + H2O <=> 6-Phospho-D-gluconate (R02035, EC 3.1.1.31). Catalysed by 6-phosphogluconolactonase: TPSea814_000477.
(3) 6-Phospho-D-gluconate <=> D-Ribulose 5-phosphate. 6-Phospho-D-gluconate + NADP+ <=> D-Ribulose 5-phosphate + CO2 + NADPH + H+ (R01528, EC 1.1.1.44). Catalysed by 6-phosphogluconate dehydrogenase: TPSea814_000331. Alternatively: 6-Phospho-D-gluconate + NAD+ <=> D-Ribulose 5-phosphate + CO2 + NADH + H+ (R10221, EC 1.1.1.343). Catalysed by 6-phosphogluconate dehydrogenase: TPSea814_000331.

Proline biosynthesis, glutamate => proline (module M00015, complete in this genome)
(1) L-Glutamate <=> L-Glutamyl 5-phosphate. ATP + L-Glutamate <=> ADP + L-Glutamyl 5-phosphate (R00239, EC 2.7.2.11). Catalysed by glutamate 5-kinase: TPSea814_000351.
(2) L-Glutamyl 5-phosphate <=> L-Glutamate 5-semialdehyde. L-Glutamate 5-semialdehyde + Orthophosphate + NADP+ <=> L-Glutamyl 5-phosphate + NADPH + H+ (R03313, EC 1.2.1.41). Catalysed by glutamate-5-semialdehyde dehydrogenase: proA (TPSea814_000350).
(3) L-Glutamate 5-semialdehyde <=> (S)-1-Pyrroline-5-carboxylate. L-Glutamate 5-semialdehyde <=> (S)-1-Pyrroline-5-carboxylate + H2O (R03314). Non-enzymatic.
(4) (S)-1-Pyrroline-5-carboxylate <=> L-Proline. L-Proline + NADP+ <=> (S)-1-Pyrroline-5-carboxylate + NADPH + H+ (R01251, EC 1.5.1.2). Catalysed by pyrroline-5-carboxylate reductase: TPSea814_000797.

Phosphate acetyltransferase-acetate kinase pathway, acetyl-CoA => acetate (module M00579, complete in this genome)
(1) Acetyl-CoA <=> Acetyl phosphate. Acetyl-CoA + Orthophosphate <=> CoA + Acetyl phosphate (R00230, EC 2.3.1.8). Catalysed by phosphate acetyltransferase: TPSea814_000094.
(2) Acetyl phosphate <=> Acetate. ATP + Acetate <=> ADP + Acetyl phosphate (R00315, EC 2.7.2.1). Catalysed by acetate kinase: TPSea814_000476.

Pentose phosphate pathway (Pentose phosphate cycle) (module M00004, partly present)
(1) beta-D-Glucose 6-phosphate <=> D-Glucono-1,5-lactone 6-phosphate. Reaction R02736 (TPSea814_000478), as in step 1 of module M00006. Alternatively: Reaction R10907 (TPSea814_000478), as in step 1 of module M00006.
(2) D-Glucono-1,5-lactone 6-phosphate <=> 6-Phospho-D-gluconate. Reaction R02035 (TPSea814_000477), as in step 2 of module M00006.
(3) 6-Phospho-D-gluconate <=> D-Ribulose 5-phosphate. Reaction R01528 (TPSea814_000331), as in step 3 of module M00006. Alternatively: Reaction R10221 (TPSea814_000331), as in step 3 of module M00006.
(4) D-Ribulose 5-phosphate <=> D-Xylulose 5-phosphate (R01529, EC 5.1.3.1). Catalysed by ribulose-phosphate 3-epimerase: TPSea814_000945.
(5) From the product of step 3: D-Ribulose 5-phosphate <=> D-Ribose 5-phosphate. D-Ribose 5-phosphate <=> D-Ribulose 5-phosphate (R01056, EC 5.3.1.6). Catalysed by ribose 5-phosphate isomerase A: TPSea814_000616.
(6) D-Ribose 5-phosphate + D-Xylulose 5-phosphate <=> Sedoheptulose 7-phosphate + D-Glyceraldehyde 3-phosphate. Sedoheptulose 7-phosphate + D-Glyceraldehyde 3-phosphate <=> D-Ribose 5-phosphate + D-Xylulose 5-phosphate (R01641, EC 2.2.1.1). Catalysed by transketolase: TPSea814_000560.
(7) Sedoheptulose 7-phosphate + D-Glyceraldehyde 3-phosphate <=> D-Erythrose 4-phosphate + D-Fructose 6-phosphate. Reaction R08575.
(8) D-Erythrose 4-phosphate + D-Xylulose 5-phosphate <=> D-Fructose 6-phosphate + D-Glyceraldehyde 3-phosphate. D-Fructose 6-phosphate + D-Glyceraldehyde 3-phosphate <=> D-Erythrose 4-phosphate + D-Xylulose 5-phosphate (R01067, EC 2.2.1.1). Catalysed by transketolase: TPSea814_000560.
(9) D-Fructose 6-phosphate <=> alpha-D-Glucose 6-phosphate. alpha-D-Glucose 6-phosphate <=> D-Fructose 6-phosphate (R13199, EC 5.3.1.9). Catalysed by glucose-6-phosphate isomerase: pgi (TPSea814_000475).
(10) alpha-D-Glucose 6-phosphate <=> beta-D-Glucose 6-phosphate (R02739, EC 5.3.1.9). Catalysed by glucose-6-phosphate isomerase: pgi.

Glycolysis (Embden-Meyerhof pathway), glucose => pyruvate (module M00001, partly present)
(1) alpha-D-Glucose <=> alpha-D-Glucose 6-phosphate. ATP + alpha-D-Glucose <=> ADP + alpha-D-Glucose 6-phosphate (R01786, EC 2.7.1.1). Catalysed by hexokinase: TPSea814_000505.
(2) alpha-D-Glucose 6-phosphate <=> D-Fructose 6-phosphate. Reaction R13199 (pgi), as in step 9 of module M00004.
(3) D-Fructose 6-phosphate <=> D-Fructose 1,6-bisphosphate. ATP + D-Fructose 6-phosphate <=> ADP + D-Fructose 1,6-bisphosphate (R00756, EC 2.7.1.11). Catalysed by 6-phosphofructokinase 1: TPSea814_000108.
(4) D-Fructose 1,6-bisphosphate <=> Glycerone phosphate + D-Glyceraldehyde 3-phosphate (R01068, EC 4.1.2.13). Catalysed by fructose-bisphosphate aldolase, class II: TPSea814_000662.
(5) Glycerone phosphate <=> D-Glyceraldehyde 3-phosphate. D-Glyceraldehyde 3-phosphate <=> Glycerone phosphate (R01015, EC 5.3.1.1). Catalysed by triosephosphate isomerase (TIM): tpiA (TPSea814_000537).
(6) D-Glyceraldehyde 3-phosphate <=> 3-Phospho-D-glyceroyl phosphate. D-Glyceraldehyde 3-phosphate + Orthophosphate + NAD+ <=> 3-Phospho-D-glyceroyl phosphate + NADH + H+ (R01061, EC 1.2.1.12). Catalysed by glyceraldehyde 3-phosphate dehydrogenase (phosphorylating): TPSea814_000844.
(7) 3-Phospho-D-glyceroyl phosphate <=> 3-Phospho-D-glycerate. ATP + 3-Phospho-D-glycerate <=> ADP + 3-Phospho-D-glyceroyl phosphate (R01512, EC 2.7.2.3). Catalysed by phosphoglycerate kinase: pgk (TPSea814_000538).
(8) 3-Phospho-D-glycerate <=> 2-Phospho-D-glycerate. 2-Phospho-D-glycerate <=> 3-Phospho-D-glycerate (R01518, EC 5.4.2.11). Catalysed by 2,3-bisphosphoglycerate-dependent phosphoglycerate mutase: gpmA (TPSea814_000168).
(9) 2-Phospho-D-glycerate <=> Phosphoenolpyruvate. 2-Phospho-D-glycerate <=> Phosphoenolpyruvate + H2O (R00658, EC 4.2.1.11). Catalysed by enolase 1/2/3: eno (TPSea814_000817).
(10) Phosphoenolpyruvate <=> Pyruvate. Reaction R00200.

Gluconeogenesis, oxaloacetate => fructose-6P (module M00003, partly present)
(1) Oxaloacetate <=> Phosphoenolpyruvate. GTP + Oxaloacetate <=> GDP + Phosphoenolpyruvate + CO2 (R00431, EC 4.1.1.32). Catalysed by phosphoenolpyruvate carboxykinase (GTP): TPSea814_000122. Alternatively: ITP + Oxaloacetate <=> IDP + Phosphoenolpyruvate + CO2 (R00726, EC 4.1.1.32). Catalysed by phosphoenolpyruvate carboxykinase (GTP): TPSea814_000122.
(2) Phosphoenolpyruvate <=> 2-Phospho-D-glycerate. Reaction R00658 (eno), as in step 9 of module M00001.
(3) 2-Phospho-D-glycerate <=> 3-Phospho-D-glycerate. Reaction R01518 (gpmA), as in step 8 of module M00001.
(4) 3-Phospho-D-glycerate <=> 3-Phospho-D-glyceroyl phosphate. Reaction R01512 (pgk), as in step 7 of module M00001.
(5) 3-Phospho-D-glyceroyl phosphate <=> D-Glyceraldehyde 3-phosphate. Reaction R01061 (TPSea814_000844), as in step 6 of module M00001.
(6) D-Glyceraldehyde 3-phosphate <=> Glycerone phosphate. Reaction R01015 (tpiA), as in step 5 of module M00001.
(7) Glycerone phosphate + D-Glyceraldehyde 3-phosphate <=> D-Fructose 1,6-bisphosphate. Reaction R01068 (TPSea814_000662), as in step 4 of module M00001.
(8) D-Fructose 1,6-bisphosphate <=> D-Fructose 6-phosphate. Reaction R00762.

C5 isoprenoid biosynthesis, non-mevalonate pathway (module M00096, partly present)
(1) D-Glyceraldehyde 3-phosphate + Pyruvate <=> 1-Deoxy-D-xylulose 5-phosphate. Pyruvate + D-Glyceraldehyde 3-phosphate <=> 1-Deoxy-D-xylulose 5-phosphate + CO2 (R05636, EC 2.2.1.7). Catalysed by 1-deoxy-D-xylulose-5-phosphate synthase: TPSea814_000824.
(2) 1-Deoxy-D-xylulose 5-phosphate <=> 2-C-Methyl-D-erythritol 4-phosphate. 2-C-Methyl-D-erythritol 4-phosphate + NADP+ <=> 1-Deoxy-D-xylulose 5-phosphate + NADPH + H+ (R05688, EC 1.1.1.267). Catalysed by 1-deoxy-D-xylulose-5-phosphate reductoisomerase: TPSea814_000601.
(3) 2-C-Methyl-D-erythritol 4-phosphate <=> 4-(Cytidine 5'-diphospho)-2-C-methyl-D-erythritol. 2-C-Methyl-D-erythritol 4-phosphate + CTP <=> 4-(Cytidine 5'-diphospho)-2-C-methyl-D-erythritol + Diphosphate (R05633, EC 2.7.7.60). Catalysed by 2-C-methyl-D-erythritol 4-phosphate cytidylyltransferase / 2-C-methyl-D-erythritol 2,4-cyclodiphosphate synthase: TPSea814_000512.
(4) 4-(Cytidine 5'-diphospho)-2-C-methyl-D-erythritol <=> 2-Phospho-4-(cytidine 5'-diphospho)-2-C-methyl-D-erythritol. 4-(Cytidine 5'-diphospho)-2-C-methyl-D-erythritol + ATP <=> 2-Phospho-4-(cytidine 5'-diphospho)-2-C-methyl-D-erythritol + ADP (R05634, EC 2.7.1.148). Catalysed by 4-diphosphocytidyl-2-C-methyl-D-erythritol kinase: TPSea814_000371.
(5) 2-Phospho-4-(cytidine 5'-diphospho)-2-C-methyl-D-erythritol <=> 2-C-Methyl-D-erythritol 2,4-cyclodiphosphate. 2-Phospho-4-(cytidine 5'-diphospho)-2-C-methyl-D-erythritol <=> 2-C-Methyl-D-erythritol 2,4-cyclodiphosphate + CMP (R05637, EC 4.6.1.12). Catalysed by 2-C-methyl-D-erythritol 4-phosphate cytidylyltransferase / 2-C-methyl-D-erythritol 2,4-cyclodiphosphate synthase: TPSea814_000512.
(6) 2-C-Methyl-D-erythritol 2,4-cyclodiphosphate <=> 1-Hydroxy-2-methyl-2-butenyl 4-diphosphate. 2-C-Methyl-D-erythritol 2,4-cyclodiphosphate + 2 Reduced ferredoxin <=> 1-Hydroxy-2-methyl-2-butenyl 4-diphosphate + H2O + 2 Oxidized ferredoxin (R08689, EC 1.17.7.1). Catalysed by (E)-4-hydroxy-3-methylbut-2-enyl-diphosphate synthase: TPSea814_000446. Alternatively: 1-Hydroxy-2-methyl-2-butenyl 4-diphosphate + H2O + Oxidized flavodoxin <=> 2-C-Methyl-D-erythritol 2,4-cyclodiphosphate + Reduced flavodoxin (R10859, EC 1.17.7.3). Catalysed by (E)-4-hydroxy-3-methylbut-2-enyl-diphosphate synthase: TPSea814_000446.
(7) 1-Hydroxy-2-methyl-2-butenyl 4-diphosphate <=> Isopentenyl diphosphate. 1-Hydroxy-2-methyl-2-butenyl 4-diphosphate + 2 Reduced ferredoxin + 2 H+ <=> Isopentenyl diphosphate + 2 Oxidized ferredoxin + H2O (R05884, EC 1.17.7.4). Catalysed by 4-hydroxy-3-methylbut-2-en-1-yl diphosphate reductase: TPSea814_000547.
(8) Isopentenyl diphosphate <=> Dimethylallyl diphosphate. Reaction R01123.

UDP-MurNAc biosynthesis, Fru-6P => UDP-MurNAc (module M00995, partly present)
(1) D-Fructose 6-phosphate <=> D-Glucosamine 6-phosphate. L-Glutamine + D-Fructose 6-phosphate <=> L-Glutamate + D-Glucosamine 6-phosphate (R00768, EC 2.6.1.16). Catalysed by glutamine---fructose-6-phosphate transaminase (isomerizing): TPSea814_000861.
(2) D-Glucosamine 6-phosphate <=> alpha-D-Glucosamine 1-phosphate. Reaction R02060.
(3) alpha-D-Glucosamine 1-phosphate <=> N-Acetyl-alpha-D-glucosamine 1-phosphate. Reaction R05332.
(4) N-Acetyl-alpha-D-glucosamine 1-phosphate <=> UDP-N-acetyl-alpha-D-glucosamine. Reaction R00416.
(5) UDP-N-acetyl-alpha-D-glucosamine <=> UDP-N-acetyl-3-(1-carboxyvinyl)-D-glucosamine. Phosphoenolpyruvate + UDP-N-acetyl-alpha-D-glucosamine <=> UDP-N-acetyl-3-(1-carboxyvinyl)-D-glucosamine + Orthophosphate (R00660, EC 2.5.1.7). Catalysed by UDP-N-acetylglucosamine 1-carboxyvinyltransferase: TPSea814_000029.
(6) UDP-N-acetyl-3-(1-carboxyvinyl)-D-glucosamine <=> UDP-N-acetylmuramate. UDP-N-acetylmuramate + NAD+ <=> UDP-N-acetyl-3-(1-carboxyvinyl)-D-glucosamine + NADH + H+ (R03191, EC 1.3.1.98). Catalysed by UDP-N-acetylmuramate dehydrogenase: TPSea814_000090. Alternatively: UDP-N-acetylmuramate + NADP+ <=> UDP-N-acetyl-3-(1-carboxyvinyl)-D-glucosamine + NADPH + H+ (R03192, EC 1.3.1.98). Catalysed by UDP-N-acetylmuramate dehydrogenase: TPSea814_000090.

C1-unit interconversion, prokaryotes (module M00140, partly present)
(1) Tetrahydrofolate <=> 5,10-Methylenetetrahydrofolate. 5,10-Methylenetetrahydrofolate + Glycine + H2O <=> Tetrahydrofolate + L-Serine (R00945, EC 2.1.2.1). Catalysed by glycine hydroxymethyltransferase: TPSea814_000329.
(2) 5,10-Methylenetetrahydrofolate <=> 5,10-Methenyltetrahydrofolate. 5,10-Methylenetetrahydrofolate + NADP+ <=> 5,10-Methenyltetrahydrofolate + NADPH (R01220, EC 1.5.1.5). Catalysed by methylenetetrahydrofolate dehydrogenase (NADP+) / methenyltetrahydrofolate cyclohydrolase: TPSea814_000732.
(3) 5,10-Methenyltetrahydrofolate <=> 10-Formyltetrahydrofolate. 5,10-Methenyltetrahydrofolate + H2O <=> 10-Formyltetrahydrofolate + H+ (R01655, EC 3.5.4.9). Catalysed by methylenetetrahydrofolate dehydrogenase (NADP+) / methenyltetrahydrofolate cyclohydrolase: TPSea814_000732.
(4) 10-Formyltetrahydrofolate <=> Tetrahydrofolate. Reaction R00943.

Coenzyme A biosynthesis, pantothenate => CoA (module M00120, partly present)
(1) Pantothenate <=> D-4'-Phosphopantothenate. ATP + Pantothenate <=> ADP + D-4'-Phosphopantothenate (R03018, EC 2.7.1.33). Catalysed by type III pantothenate kinase: TPSea814_000431.
(2) D-4'-Phosphopantothenate <=> (R)-4'-Phosphopantothenoyl-L-cysteine. Reaction R04230 or R04231.
(3) (R)-4'-Phosphopantothenoyl-L-cysteine <=> Pantetheine 4'-phosphate. Reaction R03269.
(4) Pantetheine 4'-phosphate <=> Dephospho-CoA. ATP + Pantetheine 4'-phosphate <=> Diphosphate + Dephospho-CoA (R03035, EC 2.7.7.3). Catalysed by pantetheine-phosphate adenylyltransferase: TPSea814_000283.
(5) Dephospho-CoA <=> CoA. ATP + Dephospho-CoA <=> ADP + CoA (R00130, EC 2.7.1.24). Catalysed by dephospho-CoA kinase: TPSea814_000296.

Guanine ribonucleotide degradation, GMP => Urate (module M00959, partly present)
(1) GMP <=> Guanosine. GMP + H2O <=> Guanosine + Orthophosphate (R01227, EC 3.1.3.5). Catalysed by 5'/3'-nucleotidase: TPSea814_000419; 5'-nucleotidase / UDP-sugar diphosphatase: TPSea814_000104.
(2) Guanosine <=> Guanine. Guanosine + Orthophosphate <=> Guanine + alpha-D-Ribose 1-phosphate (R02147, EC 2.4.2.1). Catalysed by purine-nucleoside phosphorylase: TPSea814_000734.
(3) Guanine <=> Xanthine. Reaction R01676.
(4) Xanthine <=> Urate. Xanthine + NAD+ + H2O <=> Urate + NADH + H+ (R02103, EC 1.17.1.4). Catalysed by xanthine dehydrogenase large subunit: TPSea814_000079.

Adenine ribonucleotide biosynthesis, IMP => ADP,ATP (module M00049, partly present)
(1) IMP <=> N6-(1,2-Dicarboxyethyl)-AMP. Reaction R01135.
(2) N6-(1,2-Dicarboxyethyl)-AMP <=> AMP. Reaction R01083.
(3) AMP <=> ADP. ATP + AMP <=> 2 ADP (R00127, EC 2.7.4.3). Catalysed by adenylate kinase: TPSea814_000595.
(4) ADP <=> ATP. ATP + NDP <=> ADP + Nucleoside triphosphate (R00331, EC 2.7.4.6). Catalysed by nucleoside-diphosphate kinase: TPSea814_001010.

Further reactions
- Acetyl-CoA <=> Pyruvate. 2 Reduced ferredoxin + Acetyl-CoA + CO2 + 2 H+ <=> 2 Oxidized ferredoxin + Pyruvate + CoA (R01196, EC 1.2.7.1). Catalysed by pyruvate-ferredoxin/flavodoxin oxidoreductase: TPSea814_000939.
- Acetyl-CoA <=> Pyruvate. Pyruvate + CoA + Oxidized flavodoxin <=> Acetyl-CoA + CO2 + Reduced flavodoxin (R10866, EC 1.2.8.1). Catalysed by pyruvate-ferredoxin/flavodoxin oxidoreductase: TPSea814_000939.
- Pyruvate <=> Phosphoenolpyruvate. ATP + Pyruvate + Orthophosphate <=> AMP + Phosphoenolpyruvate + Diphosphate (R00206, EC 2.7.9.1). Catalysed by pyruvate, orthophosphate dikinase: TPSea814_000746.
- 2-Oxoglutarate <=> L-Glutamate. L-Glutamate + NADP+ + H2O <=> 2-Oxoglutarate + Ammonia + NADPH + H+ (R00248, EC 1.4.1.13). Catalysed by glutamate synthase (NADPH) small chain: TPSea814_000735.
- D-Erythrose 4-phosphate + Glycerone phosphate <=> Sedoheptulose 1,7-bisphosphate. Sedoheptulose 1,7-bisphosphate <=> Glycerone phosphate + D-Erythrose 4-phosphate (R01829, EC 4.1.2.13). Catalysed by fructose-bisphosphate aldolase, class II: TPSea814_000662.
- Dihydropteroate <=> Dihydrofolate. ATP + Dihydropteroate + L-Glutamate <=> ADP + Orthophosphate + Dihydrofolate (R02237, EC 6.3.2.12, 6.3.2.17). Catalysed by dihydrofolate synthase / folylpolyglutamate synthase: TPSea814_000340.
- L-Methionine <=> S-Adenosyl-L-methionine. Orthophosphate + Diphosphate + S-Adenosyl-L-methionine <=> ATP + L-Methionine + H2O (R00177, EC 2.5.1.6). Catalysed by S-adenosylmethionine synthetase: TPSea814_000794.
- 5'-Methylthioadenosine <=> 5-Methylthio-D-ribose. 5'-Methylthioadenosine + H2O <=> Adenine + 5-Methylthio-D-ribose (R01401, EC 3.2.2.9). Catalysed by adenosylhomocysteine nucleosidase: TPSea814_000170.
- L-Glutamate <=> L-Glutamyl-tRNA(Glu). tRNA(Glu) + L-Glutamate + ATP <=> L-Glutamyl-tRNA(Glu) + Diphosphate + AMP (R05578, EC 6.1.1.17). Catalysed by glutamyl-tRNA synthetase: gltX (TPSea814_000673).
- 2-Phosphoglycolate <=> Glycolate. 2-Phosphoglycolate + H2O <=> Glycolate + Orthophosphate (R01334, EC 3.1.3.18). Catalysed by phosphoglycolate phosphatase: TPSea814_000554.
- Uridine <=> alpha-D-Ribose 1-phosphate. Uridine + Orthophosphate <=> Uracil + alpha-D-Ribose 1-phosphate (R01876, EC 2.4.2.3). Catalysed by uridine phosphorylase: TPSea814_001027.
- Riboflavin <=> FMN. ATP + Riboflavin <=> ADP + FMN (R00549, EC 2.7.1.26). Catalysed by riboflavin kinase / FMN adenylyltransferase: TPSea814_000888.
- FMN <=> FAD. ATP + FMN <=> Diphosphate + FAD (R00161, EC 2.7.7.2). Catalysed by riboflavin kinase / FMN adenylyltransferase: TPSea814_000888.
- Adenylyl-[sulfur-carrier protein] <=> Thiocarboxy-[sulfur-carrier protein]. [Enzyme]-S-sulfanylcysteine + Adenylyl-[sulfur-carrier protein] + Reduced acceptor <=> AMP + Thiocarboxy-[sulfur-carrier protein] + [Enzyme]-cysteine + Acceptor (R07461, EC 2.8.1.4). Catalysed by tRNA uracil 4-sulfurtransferase: TPSea814_000559.
- Nicotinate D-ribonucleotide <=> Deamino-NAD+. ATP + Nicotinate D-ribonucleotide <=> Diphosphate + Deamino-NAD+ (R03005, EC 2.7.7.18). Catalysed by nicotinate-nucleotide adenylyltransferase: TPSea814_000741.
- Deamino-NAD+ <=> NAD+. ATP + Deamino-NAD+ + L-Glutamine + H2O <=> AMP + Diphosphate + NAD+ + L-Glutamate (R00257, EC 6.3.5.1). Catalysed by NAD+ synthase (glutamine-hydrolysing): nadE (TPSea814_000780).
- Oxaloacetate <=> L-Aspartate. L-Aspartate + 2-Oxoglutarate <=> Oxaloacetate + L-Glutamate (R00355, EC 2.6.1.1). Catalysed by aspartate aminotransferase: TPSea814_000223.
- Anthraniloyl-CoA <=> 2-Methylquinolin-4-ol. Anthraniloyl-CoA + 2 Malonyl-CoA <=> 2-Methylquinolin-4-ol + 3 CO2 + 3 CoA (R12049, EC 2.3.1.-). Catalysed by acyl carrier protein: acpP (TPSea814_000808).
- 2-Dehydro-3-deoxy-6-phospho-D-gluconate <=> D-Glyceraldehyde 3-phosphate + Pyruvate (R05605, EC 4.1.2.14). Catalysed by 2-dehydro-3-deoxyphosphogluconate aldolase / (4S)-4-hydroxy-2-oxoglutarate aldolase: TPSea814_000568.
- IMP <=> Inosine. IMP + H2O <=> Inosine + Orthophosphate (R01126, EC 3.1.3.5). Catalysed by 5'/3'-nucleotidase: TPSea814_000419; 5'-nucleotidase / UDP-sugar diphosphatase: TPSea814_000104.
- AMP <=> Adenosine. AMP + H2O <=> Adenosine + Orthophosphate (R00183, EC 3.1.3.5). Catalysed by 5'/3'-nucleotidase: TPSea814_000419; 5'-nucleotidase / UDP-sugar diphosphatase: TPSea814_000104.
- Inosine <=> Hypoxanthine. Inosine + Orthophosphate <=> Hypoxanthine + alpha-D-Ribose 1-phosphate (R01863, EC 2.4.2.1). Catalysed by purine-nucleoside phosphorylase: TPSea814_000734.
- Hypoxanthine <=> Xanthine. Hypoxanthine + NAD+ + H2O <=> Xanthine + NADH + H+ (R01768, EC 1.17.1.4). Catalysed by xanthine dehydrogenase large subunit: TPSea814_000079.
- Thiamine <=> Thiamin diphosphate. ATP + Thiamine <=> AMP + Thiamin diphosphate (R00619, EC 2.7.6.2). Catalysed by thiamine pyrophosphokinase: TPSea814_000518.
- Amylose <=> Starch (R02110, EC 2.4.1.18). Catalysed by 1,4-alpha-glucan branching enzyme: TPSea814_000358.
- S-Adenosyl-L-homocysteine <=> S-Ribosyl-L-homocysteine. S-Adenosyl-L-homocysteine + H2O <=> S-Ribosyl-L-homocysteine + Adenine (R00194, EC 3.2.2.9). Catalysed by adenosylhomocysteine nucleosidase: TPSea814_000170.
- L-Tyrosine <=> 3-(4-Hydroxyphenyl)pyruvate. L-Tyrosine + 2-Oxoglutarate <=> 3-(4-Hydroxyphenyl)pyruvate + L-Glutamate (R00734, EC 2.6.1.1). Catalysed by aspartate aminotransferase: TPSea814_000223.
- GDP <=> GTP. ATP + GDP <=> ADP + GTP (R00330, EC 2.7.4.6). Catalysed by nucleoside-diphosphate kinase: TPSea814_001010.
- alpha-D-Galactose <=> alpha-D-Galactose 1-phosphate. ATP + alpha-D-Galactose <=> ADP + alpha-D-Galactose 1-phosphate (R01092, EC 2.7.1.6). Catalysed by galactokinase: TPSea814_000418.
- 1-Acyl-sn-glycerol 3-phosphate <=> Phosphatidate. Phosphatidate + CoA <=> 1-Acyl-sn-glycerol 3-phosphate + Acyl-CoA (R02241, EC 2.3.1.51). Catalysed by 1-acyl-sn-glycerol-3-phosphate acyltransferase: TPSea814_000361.
- (S)-1-Pyrroline-5-carboxylate <=> L-Proline. L-Proline + NAD+ <=> (S)-1-Pyrroline-5-carboxylate + NADH + H+ (R01248, EC 1.5.1.2). Catalysed by pyrroline-5-carboxylate reductase: TPSea814_000797.
- Phenylpyruvate <=> L-Phenylalanine. L-Phenylalanine + 2-Oxoglutarate <=> Phenylpyruvate + L-Glutamate (R00694, EC 2.6.1.1). Catalysed by aspartate aminotransferase: TPSea814_000223.
- alpha-D-Glucose 6-phosphate <=> D-Glucose 1-phosphate. D-Glucose 1-phosphate <=> alpha-D-Glucose 6-phosphate (R00959, EC 5.4.2.2). Catalysed by phosphoglucomutase: TPSea814_000642.
- Phosphatidate <=> CDP-diacylglycerol. CTP + Phosphatidate <=> Diphosphate + CDP-diacylglycerol (R01799, EC 2.7.7.41). Catalysed by phosphatidate cytidylyltransferase: TPSea814_000602.
- D-Mannose <=> D-Mannose 6-phosphate. ATP + D-Mannose <=> ADP + D-Mannose 6-phosphate (R01326, EC 2.7.1.1). Catalysed by hexokinase: TPSea814_000505.
- D-Glucose 1-phosphate <=> D-Glucose 6-phosphate (R08639, EC 5.4.2.2). Catalysed by phosphoglucomutase: TPSea814_000642.
- Hexadecanoic acid <=> Palmitoyl-CoA. ATP + Hexadecanoic acid + CoA <=> AMP + Palmitoyl-CoA + Diphosphate (R01280, EC 6.2.1.3). Catalysed by long-chain-fatty-acid---CoA ligase: TPSea814_000145.
